acyl-[acyl-carrier protein] thioesterase pathway in an organism or community that the file does not name
Subsystem of 380_genome (pavan-kumar-s/community_modelling), a genome-scale metabolic model of an organism or community that the file does not name. It holds 6 reactions and 1 gene.

1. Dodecanoyl-[acyl-carrier-protein] hydrolase, EC 3.1.2.21
   H2O + Dodecanoyl-ACP => H+ + ACP + ddca  (cytosol)
   Genes: NODE_6_188037_190307

2. fatty-acyl-ACP hydrolase, EC 3.1.2.14
   H2O + Decanoyl-ACP => H+ + ACP + Decanoate  (cytosol)

3. fatty-acyl-ACP hydrolase, EC 3.1.2.14
   H2O + Myristoyl-ACP => H+ + ACP + Myristic acid  (cytosol)

4. fatty-acyl-ACP hydrolase, EC 3.1.2.14
   H2O + Octanoyl-ACP => H+ + ACP + octanoate  (cytosol)

5. fatty-acyl-ACP hydrolase, EC 3.1.2.14
   H2O + Octadecanoyl-ACP => H+ + ACP + ocdca  (cytosol)

6. RXN-9548, EC 3.1.2.14
   H2O + Stearoyl-[acyl-carrier protein] => H+ + ACP + ocdca  (cytosol)